One subsystem of AGORA2 Aeromonas hydrophila subsp hydrophila ATCC 7966, a genome-scale metabolic model of Aeromonas hydrophila subsp hydrophila ATCC 7966, version 2.01: 17 reactions and 14 genes.

1. Amylomaltase (maltotriose), EC 2.4.1.25
   Maltose + maltotriose -> D-glucose + Maltotetraose  (cytosol)
   Genes: g.26547.CDS.3598

2. beta-glucosidase (methyl-alpha-D-glucoside), EC 3.2.1.21
   H2O + alpha-Methyl-D-glucoside <-> D-glucose + methanol  (cytosol)
   Genes: g.26547.CDS.2239

3. beta-glucosidase, EC 3.2.1.21
   H2O + beta-Methylglucoside <-> D-glucose + methanol  (cytosol)
   Genes: g.26547.CDS.2239

4. Amylomaltase (maltotetraose), EC 2.4.1.25
   Maltose + Maltotetraose -> D-glucose + maltopentaose  (cytosol)
   Genes: g.26547.CDS.3598

5. Amylomaltase (maltopentaose), EC 2.4.1.25
   Maltose + maltopentaose -> D-glucose + Maltohexaose  (cytosol)
   Genes: g.26547.CDS.3598

6. Amylomaltase (maltohexaose), EC 2.4.1.25
   Maltose + Maltohexaose -> D-glucose + maltoheptaose  (cytosol)
   Genes: g.26547.CDS.3598

7. 1,4-beta-D-Glucan glucohydrolase, EC 3.2.1.21
   cellobiose + H2O -> 2 D-glucose  (cytosol)
   Genes: g.26547.CDS.2239

8. beta-glucoside kinase, cellobiose kinase
   ATP + cellobiose -> 6-Phospho-beta-D-glucosyl-(1,4)-D-glucose + ADP + H+  (cytosol)
   Genes: g.26547.CDS.2506

9. beta-fructofuranosidase, EC 3.2.1.26
   H2O + Sucrose 6-phosphate -> D-Fructose + D-Glucose 6-phosphate  (cytosol)
   Genes: g.26547.CDS.2370

10. glycogen synthase (ADPGlc), EC 2.4.1.21
   ADP alpha-D-glucoside(2-) -> ADP + Glycogen + H+  (cytosol)
   Genes: g.26547.CDS.3932

11. glycogen phosphorylase
   Glycogen + phosphate -> D-Glucose 1-phosphate  (cytosol)
   Genes: g.26547.CDS.2727

12. 3 phospho D glyceroyl phosphate alpha D glucose 1 phosphate 6 phosphotransferase
   3-Phospho-D-glyceroyl phosphate + D-Glucose 1-phosphate <-> 3-Phospho-D-glycerate + Alpha-D-Glucose 1,6-bisphosphate  (cytosol)
   Genes: g.26547.CDS.2752

13. Glucose-1-phosphate cytidylyltransferase (EC 2.7.7.33)
   CTP + D-Glucose 1-phosphate + H+ <-> CDPglucose + Diphosphate  (cytosol)
   Genes: g.26547.CDS.3969

14. Alpha-Glucosidase, EC 3.2.1.20
   H2O + Maltose -> 2 D-glucose  (cytosol)
   Genes: g.26547.CDS.3450

15. maltose-6-phosphate hydrolase, EC 3.2.1.122
   H2O + Maltose 6-phosphate -> D-Glucose 6-phosphate + D-glucose  (cytosol)
   Genes: g.26547.CDS.659

16. maltose O-acetyltransferase, EC 2.3.1.79
   Acetyl-CoA + Maltose <-> Acetyl-maltose + CoA  (cytosol)
   Genes: g.26547.CDS.3733 or g.26547.CDS.229

17. trehalose-6-phosphate hydrolase, EC 3.2.1.93
   H2O + alpha,alpha-Trehalose 6-phosphate -> D-Glucose 6-phosphate + D-glucose  (cytosol)
   Genes: g.26547.CDS.3624 or g.26547.CDS.3241

Genes: g.26547.CDS.3598, g.26547.CDS.2239, g.26547.CDS.2506, g.26547.CDS.2370, g.26547.CDS.2752, g.26547.CDS.3969, g.26547.CDS.2727, g.26547.CDS.3932, g.26547.CDS.3450, g.26547.CDS.659, g.26547.CDS.3733, g.26547.CDS.229, g.26547.CDS.3624, g.26547.CDS.3241

Subsystem: Starch and sucrose metabolism